Phenylalanine metabolism in Zea mays
Subsystem of Zea_mays_SEED_model (dengxiao01/model_contorl), a genome-scale metabolic model of Zea mays. It holds 7 reactions and 17 genes.
The model file names no subsystems; reactions are grouped by the subsystem or pathway that their identifiers have in BiGG, VMH, KEGG or MetaCyc, so a group may be only a fragment of its pathway.

reaction | equation | compartment | EC | gene rule | PMID
rxn00493_c0: L-Phenylalanine:2-oxoglutarate aminotransferase | 2-Oxoglutarate + L-Phenylalanine <-> L-Glutamate + Phenylpyruvate | cytosol_0 | 2.6.1.1, 2.6.1.5, 2.6.1.57 | LOC100282625 or LOC100276531 or LOC100274119 or LOC100274472 or LOC100273311 | -
rxn00493_d0: L-Phenylalanine:2-oxoglutarate aminotransferase | 2-Oxoglutarate + L-Phenylalanine <-> L-Glutamate + Phenylpyruvate | stroma_0 | 2.6.1.1, 2.6.1.5, 2.6.1.57 | LOC100282625 or LOC100276531 or LOC100274119 or LOC100274472 or LOC100273311 | -
rxn00493_m0: L-Phenylalanine:2-oxoglutarate aminotransferase | 2-Oxoglutarate + L-Phenylalanine <-> L-Glutamate + Phenylpyruvate | mitochondria_0 | 2.6.1.1, 2.6.1.5, 2.6.1.57 | LOC100282625 or LOC100276531 or LOC100274119 or LOC100274472 or LOC100273311 | -
rxn00493_x0: L-Phenylalanine:2-oxoglutarate aminotransferase | 2-Oxoglutarate + L-Phenylalanine <-> L-Glutamate + Phenylpyruvate | peroxisome_0 | 2.6.1.1, 2.6.1.5, 2.6.1.57 | LOC100282625 or LOC100276531 or LOC100274119 or LOC100274472 or LOC100273311 | -
rxn00495_c0: L phenylalanine ammonia lyase trans cinnamate forming | L-Phenylalanine -> NH3 + (E)-Cinnamate | cytosol_0 | 4.3.1.24, 4.3.1.25, 4.3.1.5 | LOC103627433 or LOC100281532 or LOC100384215 or LOC542258 or GRMZM2G326335_T01 or LOC100285115 or LOC100381820 or LOC100281042 or LOC100273579 | -
rxn01612_c0: trans-Cinnamate,NADPH:oxygen oxidoreductase (2-hydroxylating) | NADPH + O2 + H+ + (E)-Cinnamate -> H2O + NADP + trans-2-Hydroxycinnamate | cytosol_0 | 1.14.13.14 | unknown gene | -
rxn01426_c0: S-Adenosyl-L-methionine:caffeoyl-CoA 3-O-methyltransferase | S-Adenosyl-L-methionine + Caffeoyl-CoA <-> S-Adenosyl-homocysteine + H+ + Feruloyl-CoA | cytosol_0 | 2.1.1.104 | LOC100286151 or LOC107282093 or CCOAOMT2 | -